One subsystem of Path2Models BMID000000141459, a genome-scale metabolic model of Escherichia coli O111:H- (strain 11128 / EHEC): 29 reactions and 36 genes.
The model assigns no subsystems; reactions are grouped by the KEGG pathway of their KEGG reaction, so a group may be only a fragment of its pathway. Arrows are two-way because the pipeline did not curate directions.

reaction | equation | compartment | EC | gene rule | PMID
4-(2-carboxyphenyl)-4-oxobutanoyl-CoA dehydratase (cyclizing) | H2O + 1,4-dihydroxy-2-naphthoyl-CoA(4-) <=> H(+) + 4-(2'-carboxyphenyl)-4-oxobutyryl-CoA | intracellular | 4.1.3.36 | ECO111_3013 or MetaCyc_GJCW_3108_MONOMER | -
O-Succinylbenzoate:CoA ligase (AMP-forming) | diphosphate(3-) + AMP + 4-(2'-carboxyphenyl)-4-oxobutyryl-CoA <=> CoA + 2-succinatobenzoate + ATP | intracellular | 6.2.1.26 | ECO111_3011 or MetaCyc_GJCW_3106_MONOMER | -
(1R,6R)-6-hydroxy-2-succinylcyclohexa-2,4-diene-1-carboxylate hydrolyase (2-succinylbenzoate-forming) | 2-succinatobenzoate + H2O <=> (1R,6R)-2-(3-carboxylatopropanoyl)-6-hydroxycyclohexa-2,4-diene-1-carboxylate | intracellular | 4.2.1.113 | ECO111_3012 or MetaCyc_GJCW_3107_MONOMER | -
2-succinyl-6-hydroxy-2,4-cyclohexadiene-1-carboxylate synthase | (1R,6R)-2-(3-carboxylatopropanoyl)-6-hydroxycyclohexa-2,4-diene-1-carboxylate + pyruvate <=> 2-succinyl-5-enolpyruvyl-6-hydroxy-3-cyclohexene-1-carboxylate | intracellular | 4.2.99.20 | ECO111_3014 or MetaCyc_GJCW_3109_MONOMER | -
2-succinyl-5-enolpyruvyl-6-hydroxy-3-cyclohexene-1-carboxylate synthase | H(+) + 2-oxoglutarate + isochorismate(2-) <=> CO(2) + 2-succinyl-5-enolpyruvyl-6-hydroxy-3-cyclohexene-1-carboxylate | intracellular | 2.2.1.9 | ECO111_3015 or MetaCyc_GJCW_3110_MONOMER | -
4-hydroxy-3-polyprenylbenzoate carboxy-lyase | H(+) + 4-Hydroxy-3-polyprenylbenzoate <=> CO(2) + 2-Polyprenylphenol | intracellular | 4.1.1.- | ECO111_3059 or ECO111_3463 or ECO111_4669 | -
2-polyprenylphenol,NADPH:oxygen oxidoreductase (6-hydroxylating) | H2O + NADP(+) + 2-Polyprenyl-6-hydroxyphenol <=> H(+) + dioxygen + 2-Polyprenylphenol + NADPH | intracellular | - | ECO111_4663 | -
R04987 | 3-(all-trans-octaprenyl)benzene-1,2-diol + H2O + NADP(+) <=> H(+) + 2-octaprenylphenol + dioxygen + NADPH | intracellular | 1.14.13.- | ECO111_4663 or MetaCyc_GJCW_4830_MONOMER | -
3-octaprenyl-4-hydroxybenzoate carboxy-lyase | H(+) + 4-hydroxy-3-octaprenylbenzoate <=> CO(2) + 2-octaprenylphenol | intracellular | 4.1.1.- | ECO111_3059 or ECO111_3463 or ECO111_4669 or MetaCyc_GJCW_3154_MONOMER or MetaCyc_GJCW_4836_MONOMER | -
all-trans-polyprenyl diphosphate:1,4-dihydroxy-2-naphthoate polyprenyltransferase | 1,4-dihydroxy-2-naphthoate + all-trans-Octaprenyl diphosphate <=> diphosphate(3-) + CO(2) + 2-Demethylmenaquinone | intracellular | 2.5.1.74 | ECO111_4753 | -
S-adenosyl-L-methione:demethylmenaquinone methyltransferase | H(+) + S-adenosyl-L-homocysteine + Menaquinone <=> S-adenosyl-L-methionine + 2-Demethylmenaquinone | intracellular | 2.1.1.163 | ECO111_4661 | -
S-adenosyl-L-methionine:3-polyprenylcatechol 1-O-methyltransferase | H(+) + S-adenosyl-L-homocysteine + 2-Polyprenyl-6-methoxyphenol <=> S-adenosyl-L-methionine + 2-Polyprenyl-6-hydroxyphenol | intracellular | 2.1.1.222 | ECO111_2984 | -
S-adenosyl-L-methionine:3-(all-trans-octaprenyl)benzene-1,2-diol 2-O-methyltransferase | H(+) + 2-methoxy-6-(all-trans-octaprenyl)phenol + S-adenosyl-L-homocysteine <=> S-adenosyl-L-methionine + 3-(all-trans-octaprenyl)benzene-1,2-diol | intracellular | 2.1.1.222, 2.1.1.64 | ECO111_2984 or MetaCyc_GJCW_3079_MONOMER | -
R08781 | S-adenosyl-L-homocysteine + Ubiquinone <=> S-adenosyl-L-methionine + 2-Polyprenyl-3-methyl-5-hydroxy-6-methoxy-1,4-benzoquinone | intracellular | 2.1.1.114, 2.1.1.64 | ECO111_2984 | -
R08775 | H2O + NADP(+) + 2-Polyprenyl-3-methyl-5-hydroxy-6-methoxy-1,4-benzoquinone <=> H(+) + dioxygen + NADPH + 2-Polyprenyl-3-methyl-6-methoxy-1,4-benzoquinone | intracellular | 1.14.13.- | ECO111_0692 | -
R08774 | S-adenosyl-L-homocysteine + 2-Polyprenyl-3-methyl-6-methoxy-1,4-benzoquinone <=> S-adenosyl-L-methionine + 2-Polyprenyl-6-methoxy-1,4-benzoquinone | intracellular | 2.1.1.201 | ECO111_4661 | -
R08773 | H2O + 2-Polyprenyl-6-methoxy-1,4-benzoquinone <=> dioxygen + 2-Polyprenyl-6-methoxyphenol | intracellular | 1.14.13.- | ECO111_3645 | -
R04989 | 2-methoxy-6-(all-trans-octaprenyl)phenol + dioxygen + NADPH <=> 6-methoxy-2-octaprenyl-1,4-benzoquinone + H2O + NADP(+) | intracellular | 1.14.13.- | ECO111_3645 | -
methyltransferase | H(+) + S-adenosyl-L-homocysteine + 2-Octaprenyl-3-methyl-6-methoxy-1,4-benzoquinone <=> S-adenosyl-L-methionine + 6-methoxy-2-octaprenyl-1,4-benzoquinone | intracellular | 2.1.1.163, 2.1.1.201 | ECO111_4661 | -
R05614 | H(+) + S-adenosyl-L-homocysteine + Ubiquinone-8 <=> S-adenosyl-L-methionine + 5-hydroxy-6-methoxy-3-methyl-2-octaprenyl-1,4-benzoquinone | intracellular | 2.1.1.64 | ECO111_2984 | -
2-Octaprenyl-3-methyl-6-methoxy-1,4-benzoquinone ,NADPH2:oxygen oxidoreductase | H2O + NADP(+) + 5-hydroxy-6-methoxy-3-methyl-2-octaprenyl-1,4-benzoquinone <=> H(+) + dioxygen + NADPH + 2-Octaprenyl-3-methyl-6-methoxy-1,4-benzoquinone | intracellular | 1.14.13.- | ECO111_0692 | -
R06859 | H(+) + Phylloquinone + S-adenosyl-L-homocysteine <=> S-adenosyl-L-methionine + demethylphylloquinone | intracellular | 2.1.1.163 | ECO111_4661 | -
R06858 | 1,4-dihydroxy-2-naphthoate + Phytyl diphosphate <=> diphosphate(3-) + CO(2) + demethylphylloquinone | intracellular | 2.5.1.- | ECO111_4753 | -
Polyisopentenylpyrolinate:4-hydroxybenzoate nonaprenyltransferase | H(+) + diphosphate(3-) + 4-Hydroxy-3-polyprenylbenzoate <=> 4-hydroxybenzoate + all-trans-Polyprenyl diphosphate | intracellular | 2.5.1.-, 2.5.1.39 | ECO111_4863 | -
chorismate pyruvate-lyase (4-hydroxybenzoate-forming) | 4-hydroxybenzoate + pyruvate <=> chorismate(2-) | intracellular | 4.1.3.40 | ECO111_4862 or MetaCyc_GJCW_5051_MONOMER | -
chorismate hydroxymutase | chorismate(2-) <=> isochorismate(2-) | intracellular | 5.4.4.2, 5.4.99.6 | ECO111_0623 or ECO111_3016 or MetaCyc_GJCW_636_MONOMER or MetaCyc_GJCW_3111_MONOMER | -
all-trans-octaprenyl-diphosphate:4-hydroxybenzoate 3-octaprenyltransferase | 4-hydroxybenzoate + all-trans-Octaprenyl diphosphate <=> diphosphate(3-) + 4-hydroxy-3-octaprenylbenzoate | intracellular | 2.5.1.-, 2.5.1.39 | ECO111_4863 or MetaCyc_GJCW_5052_MONOMER | -
L-tyrosine:2-oxoglutarate aminotransferase | 2-oxoglutarate + L-tyrosine zwitterion <=> 3-(4-hydroxyphenyl)pyruvate + L-glutamate | intracellular | 2.6.1.1, 2.6.1.5, 2.6.1.57, 2.6.1.9 | ECO111_0996 or ECO111_2745 or ECO111_4928 or MetaCyc_GJCW_1027_MONOMER | -
1,4-dihydroxy-2-naphthoyl-CoA hydrolase | H2O + 1,4-dihydroxy-2-naphthoyl-CoA(4-) <=> H(+) + CoA + 1,4-dihydroxy-2-naphthoate | intracellular | 3.1.2.28 | MetaCyc_GJCW_774_MONOMER | -

Genes: ECO111_3014, MetaCyc_GJCW_3109_MONOMER, ECO111_3013, MetaCyc_GJCW_3108_MONOMER, ECO111_3011, MetaCyc_GJCW_3106_MONOMER, ECO111_3012, MetaCyc_GJCW_3107_MONOMER, ECO111_3015, MetaCyc_GJCW_3110_MONOMER, ECO111_2984, MetaCyc_GJCW_3079_MONOMER, ECO111_4663, MetaCyc_GJCW_4830_MONOMER, ECO111_3059, ECO111_3463, ECO111_4669, MetaCyc_GJCW_3154_MONOMER, MetaCyc_GJCW_4836_MONOMER, ECO111_4862, MetaCyc_GJCW_5051_MONOMER, ECO111_0623, ECO111_3016, MetaCyc_GJCW_636_MONOMER, MetaCyc_GJCW_3111_MONOMER, ECO111_4863, MetaCyc_GJCW_5052_MONOMER, ECO111_4661, ECO111_4753, ECO111_3645, ECO111_0692, ECO111_0996, ECO111_2745, ECO111_4928, MetaCyc_GJCW_1027_MONOMER, MetaCyc_GJCW_774_MONOMER

Subsystem: Ubiquinone and other terpenoid-quinone biosynthesis